Cardiolipin Biosynthesis CL(i-16:0/i-16:0/a-17:0/i-19:0) (PW467262)

Organism: Homo sapiens
Category: Metabolic

Description:
Cardiolipin (CL) is an important component of the inner mitochondrial membrane where it constitutes about 20% of the total lipid composition. It is essential for the optimal function of numerous enzymes that are involved in mitochondrial energy metabolism (Wikipedia). Cardiolipin biosynthesis occurs mainly in the mitochondria, but there also exists an alternative synthesis route for CDP-diacylglycerol that takes place in the endoplasmic reticulum. This second route may supplement this pathway. All membrane-localized enzymes are coloured dark green in the image. First, dihydroxyacetone phosphate (or glycerone phosphate) from glycolysis is used by the cytosolic enzyme glycerol-3-phosphate dehydrogenase [NAD(+)] to synthesize sn-glycerol 3-phosphate. Second, the mitochondrial outer membrane enzyme glycerol-3-phosphate acyltransferase esterifies an acyl-group to the sn-1 position of sn-glycerol 3-phosphate to form 1-acyl-sn-glycerol 3-phosphate (lysophosphatidic acid or LPA). Third, the enzyme 1-acyl-sn-glycerol-3-phosphate acyltransferase converts LPA into phosphatidic acid (PA or 1,2-diacyl-sn-glycerol 3-phosphate) by esterifying an acyl-group to the sn-2 position of the glycerol backbone. PA is then transferred to the inner mitochondrial membrane to continue cardiolipin synthesis. Fourth, magnesium-dependent phosphatidate cytidylyltransferase catalyzes the conversion of PA into CDP-diacylglycerol. Fifth, CDP-diacylglycerol--glycerol-3-phosphate 3-phosphatidyltransferase synthesizes phosphatidylglycerophosphate (PGP). Sixth, phosphatidylglycerophosphatase and protein-tyrosine phosphatase dephosphorylates PGP to form phosphatidylglycerol (PG). Last, cardiolipin synthase catalyzes the synthesis of cardiolipin by transferring a phosphatidyl group from a second CDP-diacylglycerol to PG. It requires a divalent metal cation cofactor.

Reactions among these elements:
1. Dihydroxyacetone phosphate + NADH => Glycerol 3-phosphate + NAD; enzyme: Glycerol-3-phosphate dehydrogenase [NAD(+)], cytoplasmic (GPD1)

Proteins:
Glycerol-3-phosphate dehydrogenase [NAD(+)], cytoplasmic (GPD1, P21695); 1-Acyl-sn-glycerol-3-phosphate acyltransferase epsilon (AGPAT5, Q9NUQ2); Phosphatidate cytidylyltransferase 2 (CDS2, O95674); CDP-diacylglycerol--glycerol-3-phosphate 3-phosphatidyltransferase, mitochondrial (PGS1, Q32NB8); Phosphatidylglycerophosphatase and protein-tyrosine phosphatase 1 (PTPMT1, Q8WUK0); Cardiolipin synthase (CRLS1, Q9UJA2); Glycerol-3-phosphate acyltransferase

Genes in the diagram:
GPAM

Metabolites:
CDP-DG(a-17:0/i-19:0); CDP-DG(i-16:0/i-16:0); Coenzyme A; Cytidine monophosphate; Cytidine triphosphate; Dihydroxyacetone phosphate; Glycerol 3-phosphate; Hydrogen Ion; Isohexadecanoyl-CoA; NAD; NADH; PG(16:0/16:0); Phosphate; Pyrophosphate; Water

References:
PMID 16678169, PMID 21173190, PMID 22409430, PMID 18238778, PMID 16460752